AGORA2 Escherichia coli P0304777 10: Lipopolysaccharide biosynthesis
Organism: Escherichia coli P0304777 10
30 reactions and 20 genes.

reaction | equation | compartment | EC | gene rule | PMID
3-deoxy-D-manno-octulosonic-acid 8-phosphate synthease, reversible | D-Arabinose 5-phosphate + H2O + Phosphoenolpyruvate ⇌ 3-Deoxy-D-manno-octulosonate 8-phosphate + phosphate | cytosol | 2.5.1.55 | ECP030477710_RS08340 | -
3-deoxy-manno-octulosonate-8-phosphatase | H2O + 3-Deoxy-D-manno-octulosonate 8-phosphate → 3-Deoxy-D-manno-2-octulosonate + phosphate | cytosol | 3.1.3.45 | ECP030477710_RS19605 | -
3-deoxy-manno-octulosonate cytidylyltransferase | CTP + 3-Deoxy-D-manno-2-octulosonate → CMP-3-deoxy-D-manno-octulosonate + Diphosphate | cytosol | 2.7.7.38 | ECP030477710_RS06900 | -
3-deoxy-D-manno-octulosonic acid transferase | CMP-3-deoxy-D-manno-octulosonate + KDO-lipid IV(A) ⇌ CMP + H+ + KDO(2)-lipid IV(A) | cytosol | 2.4.99.13 | - | -
Endotoxin Synthesis (lauroyl transferase) | Dodecanoyl-ACP (n-C12:0ACP) + KDO(2)-lipid IV(A) → acyl carrier protein + KDO(2)-lipid IV(A) with laurate | cytosol | 2.3.1.- | ECP030477710_RS07620 or ECP030477710_RS12080 or ECP030477710_RS14770 | -
Endotoxin Synthesis (myristoyl transferase) | KDO(2)-lipid IV(A) with laurate + Myristoyl-ACP (n-C14:0ACP) → acyl carrier protein + KDO(2)-lipid (A) | cytosol | 2.3.1.- | - | -
heptosyltransferase I (LPS core synthesis) | ADP-L-glycero-D-manno-heptose + KDO(2)-lipid (A) → ADP + H+ + heptosyl-kdo2-lipidA | cytosol | 2.4.1.- | ECP030477710_RS21485 | -
heptosyltransferase II (LPS core synthesis) | ADP-L-glycero-D-manno-heptose + heptosyl-kdo2-lipidA → ADP + H+ + heptosyl-heptosyl-kdo2-lipidA | cytosol | 2.4.1.- | ECP030477710_RS21480 | -
LPS heptose kinase I (LPS core synthesis) | ATP + heptosyl-heptosyl-kdo2-lipidA → ADP + H+ + phospho-heptosyl-heptosyl-kdo2-lipidA | cytosol | 2.7.1.166 | ECP030477710_RS21520 | -
heptosyltransferase III (LPS core synthesis) | ADP-L-glycero-D-manno-heptose + phospho-heptosyl-heptosyl-kdo2-lipidA → ADP + H+ + heptosyl-phospho-heptosyl-heptosyl-kdo2-lipidA | cytosol | 2.4.1.- | ECP030477710_RS21530 | -
LPS heptose kinase II (LPS core synthesis) | ATP + heptosyl-phospho-heptosyl-heptosyl-kdo2-lipidA → ADP + H+ + phospho-heptosyl-phospho-heptosyl-heptosyl-kdo2-lipidA | cytosol | 2.7.1.167 | ECP030477710_RS21505 | -
3-deoxy-D-manno-octulosonic acid transferase III (LPS core biosynthesis) | CMP-3-deoxy-D-manno-octulosonate + phospho-heptosyl-phospho-heptosyl-heptosyl-kdo2-lipidA → CMP + H+ + kdo-phospho-heptosyl-phospho-heptosyl-heptosyl-kdo2-lipidA | cytosol | 2.4.99.12 | - | -
rhamnosyltransferase I (LPS core biosynthesis) | dTDP-L-rhamnose + kdo-phospho-heptosyl-phospho-heptosyl-heptosyl-kdo2-lipidA → dTDP + H+ + inner core oligosaccharide lipid A (E coli) | cytosol | 2.4.1.- | - | -
glucosyltransferase I (LPS core synthesis) | inner core oligosaccharide lipid A (E coli) + UDPglucose → glucosyl-inner core oligosaccharide lipid A + H+ + UDP | cytosol | 2.4.1.- | ECP030477710_RS21525 | -
galactosyltransferase I (LPS core synthesis) | glucosyl-inner core oligosaccharide lipid A + UDPglucose → galactosyl-glucosyl-inner core oligosaccharide lipid A + H+ + UDP | cytosol | 2.4.1.- | - | -
glucosyltransferase II (LPS core synthesis) | galactosyl-glucosyl-inner core oligosaccharide lipid A + UDPglucose → glucosyl-galactosyl-glucosyl-inner core oligosaccharide lipid A + H+ + UDP | cytosol | 2.4.1.- | - | -
glucosyltransferase III (LPS core synthesis) | glucosyl-galactosyl-glucosyl-inner core oligosaccharide lipid A + UDPglucose → glucosyl-glucosyl-galactosyl-glucosyl-inner core oligosaccharide lipid A + H+ + UDP | cytosol | 2.4.1.- | ECP030477710_RS21500 | -
heptosyltransferase IV (LPS core synthesis) | ADP-L-glycero-D-manno-heptose + glucosyl-glucosyl-galactosyl-glucosyl-inner core oligosaccharide lipid A → ADP + core oligosaccharide lipid A + H+ | cytosol | 2.4.1.56 | - | -
3-deoxy-D-manno-octulosonic acid transferase | CMP-3-deoxy-D-manno-octulosonate + 2,3,23-Tetrakis(beta-hydroxymyristoyl)-D-glucosaminyl-1,6-beta-D-glucosamine 1,4-bisphosphate → CMP + H+ + KDO-lipid IV(A) | cytosol | 2.4.99.12 | - | -
sedoheptulose 7-phosphate isomerase (reversible) | Sedoheptulose 7-phosphate ⇌ D-Glycero-D-manno-heptose 7-phosphate | cytosol | 5.3.1.- | - | -
D-glycero-D-manno-heptose 7-phosphate kinase | ATP + D-Glycero-D-manno-heptose 7-phosphate → ADP + D-Glycero-D-manno-heptose 1,7-bisphosphate + H+ | cytosol | 2.7.1.167, 2.7.7.70 | - | -
D-glycero-D-manno-heptose 1,7-bisphosphate phosphatase | D-Glycero-D-manno-heptose 1,7-bisphosphate + H2O → D-Glycero-D-manno-heptose 1-phosphate + phosphate | cytosol | 3.1.3.82, 3.1.3.83 | ECP030477710_RS03135 | -
D-glycero-D-manno-hepose 1-phosphate adenyltransferase | ATP + D-Glycero-D-manno-heptose 1-phosphate + H+ → ADP-D-glycero-D-manno-heptose + Diphosphate | cytosol | 2.7.1.167, 2.7.7.70 | - | -
ADP-D-glycero-D-manno-heptose epimerase | ADP-D-glycero-D-manno-heptose → ADP-L-glycero-D-manno-heptose | cytosol | 5.1.3.20 | ECP030477710_RS21475 | -
dTDP-4-dehydrorhamnose reductase, reversible | dTDP-4-dehydro-6-deoxy-L-mannose(2-) + H+ + NADPH ⇌ dTDP-L-rhamnose + NADP+ | cytosol | 1.1.1.133 | - | -
UDP-3-O-acetylglucosamine deacetylase | H2O + UDP-3-O-(3-hydroxytetradecanoyl)-N-acetylglucosamine → Acetate + UDP-3-O-(3-hydroxytetradecanoyl)-D-glucosamine | cytosol | 3.5.1.108 | ECP030477710_RS02580 | -
UDP-3-O-(3-hydroxymyristoyl)glucosamine acyltransferase | (R)-3-Hydroxytetradecanoyl-[acyl-carrier protein] + UDP-3-O-(3-hydroxytetradecanoyl)-D-glucosamine → acyl carrier protein + H+ + UDP-2,3-bis(3-hydroxytetradecanoyl)glucosamine | cytosol | 2.3.1.191 | ECP030477710_RS03025 | -
Lipid A disaccaride synthase | 2,3-Bis(3-hydroxytetradecanoyl)-beta-D-glucosaminyl 1-phosphate + UDP-2,3-bis(3-hydroxytetradecanoyl)glucosamine → H+ + Lipid A Disaccharide + UDP | cytosol | 2.4.1.182 | ECP030477710_RS03040 | -
Tetraacyldisaccharide 4kinase | ATP + Lipid A Disaccharide → ADP + H+ + 2,3,23-Tetrakis(beta-hydroxymyristoyl)-D-glucosaminyl-1,6-beta-D-glucosamine 1,4-bisphosphate | cytosol | 2.7.1.130 | ECP030477710_RS06885 | -
UDP-sugar hydrolase | H2O + UDP-2,3-bis(3-hydroxytetradecanoyl)glucosamine → 2 H+ + 2,3-Bis(3-hydroxytetradecanoyl)-beta-D-glucosaminyl 1-phosphate + UMP | cytosol | 3.6.1.45 | ECP030477710_RS04625 | -

Genes: ECP030477710_RS21475, ECP030477710_RS07620, ECP030477710_RS12080, ECP030477710_RS14770, ECP030477710_RS21525, ECP030477710_RS21500, ECP030477710_RS03135, ECP030477710_RS21520, ECP030477710_RS21505, ECP030477710_RS21485, ECP030477710_RS21480, ECP030477710_RS21530, ECP030477710_RS06900, ECP030477710_RS19605, ECP030477710_RS08340, ECP030477710_RS03040, ECP030477710_RS06885, ECP030477710_RS03025, ECP030477710_RS02580, ECP030477710_RS04625